Path2Models BMID000000141297: Nitrogen metabolism
Organism: Escherichia coli O26:H11 (strain 11368 / EHEC)
23 reactions and 48 genes.
The model assigns no subsystems; reactions are grouped by the KEGG pathway of their KEGG reaction, so a group may be only a fragment of its pathway. Arrows are two-way because the pipeline did not curate directions.

1. L-Glutamate:ammonia ligase (ADP-forming), EC 6.3.1.2
   H(+) + L-glutamine zwitterion + ADP + phosphate <=> NH4(+) + ATP + L-glutamate  (intracellular)
   Genes: ECO26_4720 or ECO26_0520 or ECO26_2125 or MetaCyc_GCY7_4868_MONOMER
   KEGG R00253

2. L-Glutamate:NADP+ oxidoreductase (transaminating), EC 1.4.1.13
   H(+) + 2-oxoglutarate + L-glutamine zwitterion + NADPH <=> NADP(+) + 2 L-glutamate  (intracellular)
   Genes: ECO26_4316 or ECO26_4317 or ECO26_1055 or ECO26_2536 or ECO26_0738 or MetaCyc_GCY7_4455_MONOMER or MetaCyc_GCY7_4456_MONOMER
   KEGG R00114

3. L-glutamate:NAD+ oxidoreductase (transaminating), EC 1.4.1.14
   H(+) + NADH(2-) + 2-oxoglutarate + L-glutamine zwitterion <=> NAD(+) + 2 L-glutamate  (intracellular)
   Genes: ECO26_4316 or ECO26_4317 or ECO26_1055 or ECO26_2536 or ECO26_0738 or MetaCyc_GCY7_4455_MONOMER or MetaCyc_GCY7_4456_MONOMER
   KEGG R00093

4. L-Glutamate:NADP+ oxidoreductase (deaminating), EC 1.4.1.13, 1.4.1.2, 1.4.1.3, 1.4.1.4
   H2O + NADP(+) + L-glutamate <=> H(+) + NH4(+) + 2-oxoglutarate + NADPH  (intracellular)
   Genes: ECO26_2536 or ECO26_1055 or ECO26_4316 or ECO26_4317 or MetaCyc_GCY7_2603_MONOMER or MetaCyc_GCY7_4455_MONOMER or MetaCyc_GCY7_4456_MONOMER
   KEGG R00248

5. L-glutamate:NAD+ oxidoreductase (deaminating), EC 1.4.1.2, 1.4.1.3, 1.4.1.4
   H2O + NAD(+) + L-glutamate <=> H(+) + NADH(2-) + NH4(+) + 2-oxoglutarate  (intracellular)
   Genes: ECO26_2536 or ECO26_1055 or ECO26_4316 or ECO26_4317
   KEGG R00243

6. L-glutamate:ferredoxin oxidoreductase (transaminating), EC 1.4.7.1
   2 H(+) + 2 reduced ferredoxin + 2-oxoglutarate + L-glutamine zwitterion <=> 2 oxidized ferredoxin + 2 L-glutamate  (intracellular)
   Genes: MetaCyc_GCY7_4455_MONOMER or MetaCyc_GCY7_4456_MONOMER
   KEGG R00021

7. nitrite:ferredoxin oxidoreductase, EC 1.7.7.2
   nitrite + 2 oxidized ferredoxin + H2O <=> 2 reduced ferredoxin + nitrate  (intracellular)
   Genes: ECO26_1740 or ECO26_1741 or ECO26_1742 or ECO26_1743 or ECO26_2064 or ECO26_2065 or ECO26_2066 or ECO26_2067 or ECO26_3129 or ECO26_3132 or MetaCyc_GCY7_1787_MONOMER or MetaCyc_GCY7_1788_MONOMER or MetaCyc_GCY7_1790_MONOMER or MetaCyc_GCY7_2122_MONOMER or MetaCyc_GCY7_2123_MONOMER or MetaCyc_GCY7_2124_MONOMER or MetaCyc_GCY7_2125_MONOMER or MetaCyc_GCY7_3220_MONOMER
   KEGG R00791

8. reduced ferredoxin:dinitrogen oxidoreductase (ATP-hydrolysing), EC 1.18.6.1
   8 H(+) + 8 reduced ferredoxin + 16 H2O + 16 ATP + dinitrogen <=> 2 NH4(+) + 8 oxidized ferredoxin + 16 ADP + 16 phosphate + H2  (intracellular)
   Genes: ECO26_0749
   KEGG R05185

9. Ammonia:ferredoxin oxidoreductase, EC 1.7.7.1
   7 H(+) + nitrite + 6 reduced ferredoxin <=> NH4(+) + 6 oxidized ferredoxin + 2 H2O  (intracellular)
   Genes: ECO26_4454 or ECO26_4455 or ECO26_5188
   KEGG R00790

10. ammonia:ferricytochrome-c oxidoreductase, EC 1.7.2.2
   6 H(+) + nitrite + 6 ferrocytochrome c <=> NH4(+) + 2 H2O + 6 ferricytochrome c  (intracellular)
   Genes: ECO26_5188 or ECO26_4454 or ECO26_4455
   KEGG R05712

11. NIRBD-RXN.c, EC 1.6.6.-, 1.7.1.4
   5 H(+) + 3 NADH(2-) + nitrite <=> NH4(+) + 2 H2O + 3 NAD(+)  (intracellular)
   Genes: ECO26_4454 or ECO26_4455 or ECO26_5188
   KEGG R00787

12. nitrite:NAD+ oxidoreductase, EC 1.17.3.2, 1.7.1.1, 1.7.1.2
   H(+) + NADH(2-) + nitrate <=> nitrite + H2O + NAD(+)  (intracellular)
   Genes: ECO26_1740 or ECO26_1741 or ECO26_1742 or ECO26_1743 or ECO26_2064 or ECO26_2065 or ECO26_2066 or ECO26_2067 or ECO26_3129 or ECO26_3132
   KEGG R00794

13. ammonia:NAD+ oxidoreductase, EC 1.7.1.10, 1.7.99.1
   2 H(+) + NADH(2-) + hydroxylamine <=> NH4(+) + H2O + NAD(+)  (intracellular)
   Genes: MetaCyc_GCY7_1030_MONOMER
   KEGG R00143

14. Nitrite reductase (NAD(P)H), EC 1.7.1.4
   5 H(+) + nitrite + 3 NADPH <=> NH4(+) + 2 H2O + 3 NADP(+)  (intracellular)
   Genes: ECO26_4454 or ECO26_4455 or ECO26_5188 or MetaCyc_GCY7_4602_MONOMER
   KEGG R00789

15. nitrite:NADP+ oxidoreductase, EC 1.7.1.1, 1.7.1.2, 1.7.1.3
   H(+) + nitrate + NADPH <=> nitrite + H2O + NADP(+)  (intracellular)
   Genes: ECO26_1740 or ECO26_1741 or ECO26_1742 or ECO26_1743 or ECO26_2064 or ECO26_2065 or ECO26_2066 or ECO26_2067 or ECO26_3129 or ECO26_3132 or MetaCyc_GCY7_1787_MONOMER or MetaCyc_GCY7_1788_MONOMER or MetaCyc_GCY7_1790_MONOMER or MetaCyc_GCY7_2122_MONOMER or MetaCyc_GCY7_2123_MONOMER or MetaCyc_GCY7_2124_MONOMER or MetaCyc_GCY7_2125_MONOMER or MetaCyc_GCY7_3220_MONOMER
   KEGG R00796

16. nitrous-oxide:NADP+ oxidoreductase, EC 1.7.1.14, 1.7.2.5
   H2O + NADP(+) + dinitrogen oxide <=> H(+) + 2 nitric oxide + NADPH  (intracellular)
   Genes: MetaCyc_GCY7_3890_MONOMER
   KEGG R09446

17. nitrite:acceptor oxidoreductase, EC 1.7.99.4
   nitrite + H2O + an oxidized electron acceptor <=> nitrate + AH2  (intracellular)
   Genes: ECO26_1740 or ECO26_1741 or ECO26_1742 or ECO26_1743 or ECO26_2064 or ECO26_2065 or ECO26_2066 or ECO26_2067 or ECO26_3129 or ECO26_3132 or MetaCyc_GCY7_1787_MONOMER or MetaCyc_GCY7_1788_MONOMER or MetaCyc_GCY7_1790_MONOMER or MetaCyc_GCY7_2122_MONOMER or MetaCyc_GCY7_2123_MONOMER or MetaCyc_GCY7_2124_MONOMER or MetaCyc_GCY7_2125_MONOMER or MetaCyc_GCY7_3220_MONOMER
   KEGG R00798

18. Reduced flavodoxin:dinitrogen oxidoreductase (ATP-hydrolysing), EC 1.19.6.1
   H2O + ATP + 6 a reduced flavodoxin + dinitrogen <=> 2 NH4(+) + 6 an oxidized flavodoxin + ADP + phosphate  (intracellular)
   Genes: ECO26_0749
   KEGG R05186

19. Carbon-dioxide:ammonia ligase (ADP-forming,carbamate-phosphorylating), EC 6.3.4.16
   3 H(+) + carbamoyl phosphate(2-) + 2 ADP + phosphate <=> CO(2) + NH4(+) + H2O + 2 ATP  (intracellular)
   Genes: ECO26_0357 or ECO26_0554 or ECO26_3963 or MetaCyc_GCY7_32_MONOMER or MetaCyc_GCY7_33_MONOMER
   KEGG R00149

20. carbonate hydro-lyase (carbon-dioxide-forming), EC 1.6.5.4, 4.2.1.1
   H(+) + bicarbonate <=> CO(2) + H2O  (intracellular)
   Genes: ECO26_0128 or ECO26_0376 or MetaCyc_GCY7_129_MONOMER or MetaCyc_GCY7_386_MONOMER
   KEGG R00132, R10092

21. Cyanate C-N-lyase, EC 4.2.1.104
   H(+) + CO(2) + carbamate <=> H(+) + isocyanic acid + bicarbonate  (intracellular)
   Genes: ECO26_0377 or MetaCyc_GCY7_387_MONOMER
   KEGG R03546

22. carbamate hydro-lyase, EC 3.5.1.110, 4.2.1.104
   2 H(+) + carbamate <=> CO(2) + NH4(+)  (intracellular)
   Genes: MetaCyc_GCY7_387_MONOMER
   KEGG R07316

23. ATP:carbamate phosphotransferase, EC 2.7.2.2, 6.3.4.16
   ATP + carbamate <=> carbamoyl phosphate(2-) + ADP  (intracellular)
   Genes: ECO26_0357 or ECO26_0554 or ECO26_3963
   KEGG R01395